One subsystem of GCA_002222615.2 (dienerlab/2026_strain_course), a genome-scale metabolic model of an organism or community that the file does not name: 71 reactions and 10 genes.

- H+ + NADH + (2E)-Dodecenoyl-[acp] => NAD + Dodecanoyl-ACP in the cytosol. Dodecanoyl-[acyl-carrier protein]:malonyl-CoA C-acyltransferase(decarboxylating, oxoacyl- and enoyl-reducing) (EC 2.3.1.85, 2.3.1.86), encoded by CP022412_2_1114 or CP022412_2_3154 or CP022412_2_421 or CP022412_2_980. KEGG R04724; MetaNetX MNXR109080.
- H+ + Dodecanoyl-ACP + Malonyl-acyl-carrierprotein- => CO2 + 3-oxotetradecanoyl-acp + ACP in the cytosol. dodecanoyl-[acyl-carrier-protein]:malonyl-[acyl-carrier-protein] C-acyltransferase (decarboxylating) (EC 2.3.1.85, 2.3.1.86), encoded by CP022412_2_1114 or CP022412_2_1161 or CP022412_2_2322 or CP022412_2_421 or CP022412_2_848 or CP022412_2_980. KEGG R04726; MetaNetX MNXR109082.
- NADP + HMA <=> H+ + NADPH + 3-oxotetradecanoyl-acp in the cytosol. (3R)-3-Hydroxytetradecanoyl-[acyl-carrier-protein]:NADP+ oxidoreductase (EC 2.3.1.85, 2.3.1.86), encoded by CP022412_2_1114 or CP022412_2_421 or CP022412_2_980. KEGG R04566; MetaNetX MNXR94944.
- H2O + Dodecanoyl-ACP => H+ + ACP + ddca in the cytosol. Dodecanoyl-[acyl-carrier-protein] hydrolase (EC 3.1.2.21), encoded by CP022412_2_2307 or CP022412_2_234. KEGG R04014; MetaNetX MNXR108591.
- (R)-3-Hydroxybutanoyl-[acyl-carrier protein] => H2O + But-2-enoyl-[acyl-carrier protein] in the cytosol. (3R)-3-Hydroxybutanoyl-[acyl-carrier-protein] hydro-lyase (EC 4.2.1.59), encoded by CP022412_2_1436. KEGG R04428; MetaNetX MNXR94886.
- H+ + NADH + But-2-enoyl-[acyl-carrier protein] => NAD + Butyryl-ACP in the cytosol. Butyryl-[acyl-carrier protein]:malonyl-CoA C-acyltransferase(decarboxylating, oxoacyl- and enoyl-reducing) (EC 2.3.1.85, 2.3.1.86), encoded by CP022412_2_1114 or CP022412_2_3154 or CP022412_2_421 or CP022412_2_980. KEGG R04429; MetaNetX MNXR108883.
- H+ + Butyryl-ACP + Malonyl-acyl-carrierprotein- => CO2 + 3-Oxohexanoyl-[acp] + ACP in the cytosol. butyryl-[acyl-carrier protein]:malonyl-[acyl-carrier-protein] C-acyltransferase (decarboxylating) (EC 2.3.1.85, 2.3.1.86), encoded by CP022412_2_1114 or CP022412_2_1161 or CP022412_2_2322 or CP022412_2_421 or CP022412_2_848 or CP022412_2_980. KEGG R04952; MetaNetX MNXR109245.
- NADP + D-3-Hydroxyhexanoyl-[acp] <=> H+ + NADPH + 3-Oxohexanoyl-[acp] in the cytosol. (3R)-3-Hydroxyhexanoyl-[acyl-carrier-protein]:NADP+ oxidoreductase (EC 2.3.1.85, 2.3.1.86), encoded by CP022412_2_1114 or CP022412_2_421 or CP022412_2_980. KEGG R04953; MetaNetX MNXR94952.
- (R)-3-Hydroxyacyl-[acyl-carrier protein] <=> H2O + But-2-enoyl-[acyl-carrier protein] in the cytosol. 3-hydroxyacyl-[acyl-carrier-protein] dehydratase (n-C4:0) (EC 4.2.1.59), encoded by CP022412_2_1436.
- D-3-Hydroxyhexanoyl-[acp] <=> H2O + (2E)-Hexenoyl-[acp] in the cytosol. (3R)-3-Hydroxybutanoyl-[acyl-carrier-protein] hydro-lyase (EC 2.3.1.85, 2.3.1.86), encoded by CP022412_2_1114 or CP022412_2_1436 or CP022412_2_421 or CP022412_2_980. KEGG R04954; MetaNetX MNXR94887.
- H+ + NADH + (2E)-Hexenoyl-[acp] => NAD + Hexanoyl-ACP in the cytosol. Hexanoyl-[acyl-carrier protein]:malonyl-CoA C-acyltransferase(decarboxylating, oxoacyl- and enoyl-reducing) (EC 2.3.1.85, 2.3.1.86), encoded by CP022412_2_1114 or CP022412_2_3154 or CP022412_2_421 or CP022412_2_980. KEGG R04955; MetaNetX MNXR109246.
- H+ + Hexanoyl-ACP + Malonyl-acyl-carrierprotein- => CO2 + 3-oxooctanoyl-acp + ACP in the cytosol. hexanoyl-[acyl-carrier protein]:malonyl-[acyl-carrier-protein] C-acyltransferase (decarboxylating) (EC 2.3.1.85, 2.3.1.86), encoded by CP022412_2_1114 or CP022412_2_1161 or CP022412_2_2322 or CP022412_2_421 or CP022412_2_848 or CP022412_2_980. KEGG R04957; MetaNetX MNXR109248.
- NADP + (R)-3-Hydroxyoctanoyl-[acyl-carrier protein] <=> H+ + NADPH + 3-oxooctanoyl-acp in the cytosol. (3R)-3-Hydroxyoctanoyl-[acyl-carrier-protein]:NADP+ oxidoreductase (EC 2.3.1.85, 2.3.1.86), encoded by CP022412_2_1114 or CP022412_2_421 or CP022412_2_980. KEGG R04536; MetaNetX MNXR94953.
- R-3-hydroxypalmitoyl-acyl-carrierprotein- <=> H2O + (2E)-Hexadecenoyl-[acp] in the cytosol. (3R)-3-Hydroxypalmitoyl-[acyl-carrier-protein] hydro-lyase (EC 2.3.1.85, 2.3.1.86), encoded by CP022412_2_1114 or CP022412_2_1436 or CP022412_2_421 or CP022412_2_980. KEGG R04544; MetaNetX MNXR94881.
- H+ + NADH + (2E)-Hexadecenoyl-[acp] => NAD + hexadecanoyl-acp in the cytosol. Hexadecanoyl-[acyl-carrier protein]:malonyl-CoA C-acyltransferase(decarboxylating, oxoacyl- and enoyl-reducing) (EC 2.3.1.85, 2.3.1.86), encoded by CP022412_2_1114 or CP022412_2_3154 or CP022412_2_421 or CP022412_2_980. KEGG R04969; MetaNetX MNXR109258.
- H+ + NADH + (2E)-Hexadecenoyl-[acp] => NAD + Palmitoyl-ACP in the cytosol. trans hexadecenoyl-[acp] reductase (EC 1.3.1.9), encoded by CP022412_2_3154.
- (R)-3-Hydroxyoctanoyl-[acyl-carrier protein] => H2O + (2E)-Octenoyl-[acp] in the cytosol. (3R)-3-Hydroxybutanoyl-[acyl-carrier-protein] hydro-lyase (EC 2.3.1.85, 2.3.1.86), encoded by CP022412_2_1114 or CP022412_2_1436 or CP022412_2_421 or CP022412_2_980. KEGG R04537; MetaNetX MNXR94888.
- H+ + NADH + (2E)-Octenoyl-[acp] => NAD + Octanoyl-ACP in the cytosol. Octanoyl-[acyl-carrier protein]:malonyl-CoA C-acyltransferase(decarboxylating, oxoacyl- and enoyl-reducing) (EC 2.3.1.85, 2.3.1.86), encoded by CP022412_2_1114 or CP022412_2_3154 or CP022412_2_421 or CP022412_2_980. KEGG R04958; MetaNetX MNXR109249.
- H+ + Octanoyl-ACP + Malonyl-acyl-carrierprotein- => CO2 + 3-oxodecanoyl-acp + ACP in the cytosol. Octanoyl-[acyl-carrier protein]:malonyl-[acyl-carrier-protein] C-acyltransferase (decarboxylating) (EC 2.3.1.85, 2.3.1.86), encoded by CP022412_2_1114 or CP022412_2_1161 or CP022412_2_2322 or CP022412_2_421 or CP022412_2_848 or CP022412_2_980. KEGG R04960; MetaNetX MNXR109251.
- H+ + NADPH + 3-oxodecanoyl-acp => NADP + (R)-3-Hydroxydecanoyl-[acyl-carrier protein] in the cytosol. (3R)-3-Hydroxydecanoyl-[acyl-carrier-protein]:NADP+ oxidoreductase (EC 2.3.1.85, 2.3.1.86), encoded by CP022412_2_1114 or CP022412_2_421 or CP022412_2_980. KEGG R04534; MetaNetX MNXR94941.
- (R)-3-Hydroxydecanoyl-[acyl-carrier protein] <=> H2O + (2E)-Decenoyl-[acp] in the cytosol. (3R)-3-Hydroxybutanoyl-[acyl-carrier-protein] hydro-lyase (EC 2.3.1.85, 2.3.1.86), encoded by CP022412_2_1114 or CP022412_2_1436 or CP022412_2_421 or CP022412_2_980. KEGG R04535; MetaNetX MNXR94876.
- H+ + NADH + (2E)-Decenoyl-[acp] => NAD + Decanoyl-ACP in the cytosol. Decanoyl-[acyl-carrier protein]:malonyl-CoA C-acyltransferase(decarboxylating, oxoacyl- and enoyl-reducing) (EC 2.3.1.85, 2.3.1.86), encoded by CP022412_2_1114 or CP022412_2_3154 or CP022412_2_421 or CP022412_2_980. KEGG R04961; MetaNetX MNXR109252.
- H+ + Decanoyl-ACP + Malonyl-acyl-carrierprotein- => CO2 + 3-oxododecanoyl-acp + ACP in the cytosol. Decanoyl-[acyl-carrier protein]:malonyl-[acyl-carrier-protein] C-acyltransferase (decarboxylating) (EC 2.3.1.85, 2.3.1.86), encoded by CP022412_2_1114 or CP022412_2_1161 or CP022412_2_2322 or CP022412_2_421 or CP022412_2_848 or CP022412_2_980. KEGG R04963; MetaNetX MNXR109254.
- NADP + D-3-Hydroxydodecanoyl-[acp] <=> H+ + NADPH + 3-oxododecanoyl-acp in the cytosol. (3R)-3-Hydroxydodecanoyl-[acyl-carrier-protein]:NADP+ oxidoreductase (EC 2.3.1.85, 2.3.1.86), encoded by CP022412_2_1114 or CP022412_2_421 or CP022412_2_980. KEGG R04964; MetaNetX MNXR94942.
- H2O + Decanoyl-ACP => H+ + ACP + Decanoate in the cytosol. fatty-acyl-ACP hydrolase (EC 3.1.2.14), no gene assigned. KEGG R08158; MetaNetX MNXR111735.
- H2O + Octanoyl-ACP => H+ + ACP + octanoate in the cytosol. fatty-acyl-ACP hydrolase (EC 3.1.2.14), no gene assigned. KEGG R08157; MetaNetX MNXR111734.
- HMA <=> H2O + (2E)-Tetradecenoyl-[acp] in the cytosol. (3R)-3-Hydroxypalmitoyl-[acyl-carrier-protein] hydro-lyase (EC 2.3.1.85, 2.3.1.86), encoded by CP022412_2_1114 or CP022412_2_1436 or CP022412_2_421 or CP022412_2_980. KEGG R04568; MetaNetX MNXR94879.
- H+ + NADH + (2E)-Tetradecenoyl-[acp] => NAD + Myristoyl-ACP in the cytosol. Tetradecanoyl-[acyl-carrier protein]:malonyl-CoA C-acyltransferase(decarboxylating, oxoacyl- and enoyl-reducing) (EC 2.3.1.85, 2.3.1.86), encoded by CP022412_2_1114 or CP022412_2_3154 or CP022412_2_421 or CP022412_2_980. KEGG R04966; MetaNetX MNXR109255.
- H+ + Myristoyl-ACP + Malonyl-acyl-carrierprotein- => CO2 + 3-oxohexadecanoyl-acp + ACP in the cytosol. Tetradecanoyl-[acyl-carrier protein]:malonyl-[acyl-carrier-protein] C-acyltransferase (decarboxylating) (EC 2.3.1.85, 2.3.1.86), encoded by CP022412_2_1114 or CP022412_2_1161 or CP022412_2_2322 or CP022412_2_421 or CP022412_2_848 or CP022412_2_980. KEGG R04968; MetaNetX MNXR109257.
- NADP + R-3-hydroxypalmitoyl-acyl-carrierprotein- <=> H+ + NADPH + 3-oxohexadecanoyl-acp in the cytosol. (3R)-3-Hydroxypalmitoyl-[acyl-carrier-protein]:NADP+ oxidoreductase (EC 2.3.1.85, 2.3.1.86), encoded by CP022412_2_1114 or CP022412_2_421 or CP022412_2_980. KEGG R04543; MetaNetX MNXR94946.
- H2O + Myristoyl-ACP => H+ + ACP + Myristic acid in the cytosol. fatty-acyl-ACP hydrolase (EC 3.1.2.14), no gene assigned. KEGG R08159; MetaNetX MNXR111736.
- NADP + (R)-3-Hydroxybutanoyl-[acyl-carrier protein] <=> H+ + NADPH + Acetoacetyl-ACP in the cytosol. (3R)-3-Hydroxybutanoyl-[acyl-carrier protein]:NADP+ oxidoreductase (EC 2.3.1.85, 2.3.1.86), encoded by CP022412_2_1114 or CP022412_2_421 or CP022412_2_980. KEGG R04533; MetaNetX MNXR94951.
- H+ + Malonyl-acyl-carrierprotein- + Acetyl-ACP => CO2 + Acetoacetyl-ACP + ACP in the cytosol. Acyl-[acyl-carrier-protein]:malonyl-[acyl-carrier-protein] C-acyltransferase (decarboxylating) (EC 2.3.1.85, 2.3.1.86), encoded by CP022412_2_1114 or CP022412_2_1161 or CP022412_2_2322 or CP022412_2_421 or CP022412_2_848 or CP022412_2_980. KEGG R04355; MetaNetX MNXR100912.
- H+ + NADPH + 4-methyl-3-oxo-hexanoyl-ACP <=> NADP + 4-methyl-3-hydroxy-hexanoyl-ACP in the cytosol. 4-methyl-3-oxo-hexanoyl-ACP:NADP+ oxidoreductase (EC 1.1.1.100), no gene assigned.
- H+ + NADPH + 6-methyl-3-oxo-octanoyl-ACP <=> NADP + 6-methyl-3-hydroxy-octanoyl-ACP in the cytosol. 6-methyl-3-oxo-octanoyl-ACP:NADP+ oxidoreductase (EC 1.1.1.100), no gene assigned.
- H+ + NADPH + 8-methyl-3-oxo-decanoyl-ACP <=> NADP + 8-methyl-3-hydroxy-decanoyl-ACP in the cytosol. 8-methyl-3-oxo-decanoyl-ACP:NADP+ oxidoreductase (EC 1.1.1.100), no gene assigned.
- H+ + NADPH + 10-methyl-3-oxo-dodecanoyl-ACP <=> NADP + 10-methyl-3-hydroxy-dodecanoyl-ACP in the cytosol. 10-methyl-3-oxo-dodecanoyl-ACP:NADP+ oxidoreductase (EC 1.1.1.100), no gene assigned.
- H+ + NADPH + 12-methyl-3-oxo-tetra-decanoyl-ACP <=> NADP + 12-methyl-3-hydroxy-tetra-decanoyl-ACP in the cytosol. 12-methyl-3-oxo-tetra-decanoyl-ACP:NADP+ oxidoreductase (EC 1.1.1.100), no gene assigned.
- H+ + NADPH + 14-methyl-3-oxo-hexa-decanoyl-ACP <=> NADP + 14-methyl-3-hydroxy-hexa-decanoyl-ACP in the cytosol. 14-methyl-3-oxo-hexa-decanoyl-ACP:NADP+ oxidoreductase (EC 1.1.1.100), no gene assigned.
- H+ + NADPH + 5-methyl-3-oxo-hexanoyl-ACP <=> NADP + 5-methyl-3-hydroxy-hexanoyl-ACP in the cytosol. 5-methyl-3-oxo-hexanoyl-ACP:NADP+ oxidoreductase (EC 1.1.1.100), no gene assigned.
- H+ + NADPH + 7-methyl-3-oxo-octanoyl-ACP <=> NADP + 7-methyl-3-hydroxy-octanoyl-ACP in the cytosol. 7-methyl-3-oxo-octanoyl-ACP:NADP+ oxidoreductase (EC 1.1.1.100), no gene assigned.
- H+ + NADPH + 9-methyl-3-oxo-decanoyl-ACP <=> NADP + 9-methyl-3-hydroxy-decanoyl-ACP in the cytosol. 9-methyl-3-oxo-decanoyl-ACP:NADP+ oxidoreductase (EC 1.1.1.100), no gene assigned.
- H+ + NADPH + 11-methyl-3-oxo-dodecanoyl-ACP <=> NADP + 11-methyl-3-hydroxy-dodecanoyl-ACP in the cytosol. 11-methyl-3-oxo-dodecanoyl-ACP:NADP+ oxidoreductase (EC 1.1.1.100), no gene assigned.
- H+ + NADPH + 13-methyl-3-oxo-tetra-decanoyl-ACP <=> NADP + 13-methyl-3-hydroxy-tetra-decanoyl-ACP in the cytosol. 13-methyl-3-oxo-tetra-decanoyl-ACP:NADP+ oxidoreductase (EC 1.1.1.100), no gene assigned.
- H+ + NADPH + 15-methyl-3-oxo-hexa-decanoyl-ACP <=> NADP + 15-methyl-3-hydroxy-hexa-decanoyl-ACP in the cytosol. 15-methyl-3-oxo-hexa-decanoyl-ACP:NADP+ oxidoreductase (EC 1.1.1.100), no gene assigned.
- H+ + NADPH + 4-methyl-3-oxo-pentanoyl-ACP <=> NADP + 4-methyl-3-hydroxy-pentanoyl-ACP in the cytosol. 4-methyl-3-oxo-pentanoyl-ACP:NADP+ oxidoreductase (EC 1.1.1.100), no gene assigned.
- H+ + NADPH + 6-methyl-3-oxo-heptanoyl-ACP <=> NADP + 6-methyl-3-hydroxy-heptanoyl-ACP in the cytosol. 6-methyl-3-oxo-heptanoyl-ACP:NADP+ oxidoreductase (EC 1.1.1.100), no gene assigned.
- H+ + NADPH + 8-methyl-3-oxo-nonanoyl-ACP <=> NADP + 8-methyl-3-hydroxy-nonanoyl-ACP in the cytosol. 8-methyl-3-oxo-nonanoyl-ACP:NADP+ oxidoreductase (EC 1.1.1.100), no gene assigned.
- H+ + NADPH + 10-methyl-3-oxo-undecanoyl-ACP <=> NADP + 10-methyl-3-hydroxy-undecanoyl-ACP in the cytosol. 10-methyl-3-oxo-undecanoyl-ACP:NADP+ oxidoreductase (EC 1.1.1.100), no gene assigned.
- H+ + NADPH + 12-methyl-3-oxo-tridecanoyl-ACP <=> NADP + 12-methyl-3-hydroxy-tridecanoyl-ACP in the cytosol. 12-methyl-3-oxo-tridecanoyl-ACP:NADP+ oxidoreductase (EC 1.1.1.100), no gene assigned.
- H+ + NADPH + 14-methyl-3-oxo-pentadecanoyl-ACP <=> NADP + 14-methyl-3-hydroxy-pentadecanoyl-ACP in the cytosol. 14-methyl-3-oxo-pentadecanoyl-ACP:NADP+ oxidoreductase (EC 1.1.1.100), no gene assigned.
- H+ + NADPH + 3-Oxooctodecanoyl-ACP <=> NADP + 3-Hydroxyoctodecanoyl-ACP in the cytosol. 3-Hydroxyoctodecanoyl-ACP:NADP+ oxidoreductase (EC 1.1.1.100), no gene assigned.
- H+ + NADH + trans-2,3-Dehydroacyl-[acyl-carrier protein] => NAD + Acyl-[acyl-carrier protein] in the cytosol. acyl-[acyl-carrier-protein]:NAD+ oxidoreductase (EC 1.3.1.9), encoded by CP022412_2_3154. KEGG R01403; MetaNetX MNXR106970.
- R-3-hydroxypalmitoyl-acyl-carrierprotein- <=> H2O + 2-Hexadecenoyl-[acyl-carrier protein] in the cytosol. (3R)-3-Hydroxypalmitoyl-[acyl-carrier protein] hydro-lyase (EC 4.2.1.59), encoded by CP022412_2_1436.
- H+ + NADH + (2E)-Octadecenoyl-[acp] => NAD + Stearoyl-[acyl-carrier protein] in the cytosol. rxn07579 (EC 1.3.1.9), encoded by CP022412_2_3154. KEGG R07765; MetaNetX MNXR111353.
- H2O + Stearoyl-[acyl-carrier protein] => H+ + ACP + ocdca in the cytosol. RXN-9548 (EC 3.1.2.14), no gene assigned.
- H+ + NADPH + 3-oxo-cis-dodec-5-enoyl-[acyl-carrier protein] <=> NADP + (R)-3-hydroxy-cis-dodec-5-enoyl-[acyl-carrier protein] in the cytosol. 3-oxoacyl-[acyl-carrier-protein] reductase (n-C12:1) (EC 1.1.1.100), no gene assigned.
- (R)-3-hydroxy-cis-dodec-5-enoyl-[acyl-carrier protein] => H2O + trans-3-cis-5-dodecenoyl-[acyl-carrier protein] in the cytosol. 3-hydroxyacyl-[acyl-carrier-protein] dehydratase (n-C12:1) (EC 4.2.1.59), encoded by CP022412_2_1436.
- H+ + NADH + trans-3-cis-5-dodecenoyl-[acyl-carrier protein] <=> NAD + cis-dodec-5-enoyl-[acyl-carrier protein] in the cytosol. enoyl-[acyl-carrier-protein] reductase (NADH) (n-C12:1) (EC 1.3.1.9), encoded by CP022412_2_3154.
- H+ + NADPH + 3-oxo-cis-myristol-7-eoyl-[acyl-carrier protein] <=> NADP + (R)-3-hydroxy-cis-myristol-7-eoyl-[acyl-carrier protein] in the cytosol. 3-oxoacyl-[acyl-carrier-protein] reductase (n-C14:1) (EC 1.1.1.100), no gene assigned.
- (R)-3-hydroxy-cis-myristol-7-eoyl-[acyl-carrier protein] => H2O + trans-3-cis-7-myristoleoyl-[acyl-carrier protein] in the cytosol. 3-hydroxyacyl-[acyl-carrier-protein] dehydratase (n-C14:1) (EC 4.2.1.59), encoded by CP022412_2_1436.
- H+ + NADH + trans-3-cis-7-myristoleoyl-[acyl-carrier protein] <=> NAD + Tetradecenoyl-ACP in the cytosol. enoyl-[acyl-carrier-protein] reductase (NADH) (n-C14:1) (EC 1.3.1.9), encoded by CP022412_2_3154.
- H+ + NADPH + 3-oxo-cis-palm-9-eoyl-[acyl-carrier protein] <=> NADP + (R)-3-hydroxy-cis-palm-9-eoyl-[acyl-carrier protein] in the cytosol. 3-oxoacyl-[acyl-carrier-protein] reductase (n-C16:1) (EC 1.1.1.100), no gene assigned.
- (R)-3-hydroxy-cis-palm-9-eoyl-[acyl-carrier protein] => H2O + trans-3-cis-9-palmitoleoyl-[acyl-carrier protein] in the cytosol. 3-hydroxyacyl-[acyl-carrier-protein] dehydratase (n-C16:1) (EC 4.2.1.59), encoded by CP022412_2_1436.
- H+ + NADH + trans-3-cis-9-palmitoleoyl-[acyl-carrier protein] <=> NAD + Hexadecenoyl-ACP in the cytosol. enoyl-[acyl-carrier-protein] reductase (NADH) (n-C16:1) (EC 1.3.1.9), encoded by CP022412_2_3154.
- H+ + NADPH + 3-Oxooctadecanoyl-[acyl-carrier protein] <=> NADP + R-3-Hydroxyoctadecanoyl-acyl-carrierprotein- in the cytosol. 3-oxoacyl-[acyl-carrier-protein] reductase (n-C18:0) (EC 1.1.1.100), no gene assigned.
- R-3-Hydroxyoctadecanoyl-acyl-carrierprotein- => H2O + trans-octadec-2-enoyl-[acyl-carrier protein] in the cytosol. 3-hydroxyacyl-[acyl-carrier-protein] dehydratase (n-C18:0) (EC 4.2.1.59), encoded by CP022412_2_1436. KEGG R07764; MetaNetX MNXR94883.
- H+ + NADPH + 3-oxo-cis-vacc-11-enoyl-[acyl-carrier protein] <=> NADP + (R)-3-hydroxy-cis-vacc-11-enoyl-[acyl-carrier protein] in the cytosol. 3-oxoacyl-[acyl-carrier-protein] reductase (n-C18:1) (EC 1.1.1.100), no gene assigned.
- (R)-3-hydroxy-cis-vacc-11-enoyl-[acyl-carrier protein] => H2O + trans-3-cis-11-vacceoyl-[acyl-carrier protein] in the cytosol. 3-hydroxyacyl-[acyl-carrier-protein] dehydratase (n-C18:1) (EC 4.2.1.59), encoded by CP022412_2_1436.
- H+ + NADH + trans-3-cis-11-vacceoyl-[acyl-carrier protein] <=> NAD + Octadecenoyl-ACP in the cytosol. enoyl-[acyl-carrier-protein] reductase (NADH) (n-C18:1) (EC 1.3.1.9), encoded by CP022412_2_3154.
- H2O + Octadecanoyl-ACP => H+ + ACP + ocdca in the cytosol. fatty-acyl-ACP hydrolase (EC 3.1.2.14), no gene assigned.

Genes: CP022412_2_1114, CP022412_2_3154, CP022412_2_421, CP022412_2_980, CP022412_2_1436, CP022412_2_1161, CP022412_2_2322, CP022412_2_848, CP022412_2_2307, CP022412_2_234

Subsystem: cis-vaccenate biosynthesis